267747.3 (emmamglass/PATHGENN): Amino sugar and nucleotide sugar metabolism
Organism: Cutibacterium acnes KPA171202
22 reactions and 34 genes.
The model file names no subsystems; reactions are grouped by the subsystem or pathway that their identifiers have in BiGG, VMH, KEGG or MetaCyc, so a group may be only a fragment of its pathway.
Gene identifiers with a prefix, such as drs:DEHRE_13200, appear to be sequence matches in KEGG and can belong to other species.

1. rxn07474, EC 2.6.1.87, 2.6.1.92
   UDP-L-Ara4O + L-Glutamate <-> UDP-L-Ara4N + 2-Oxoglutarate  (cytosol)
   Genes: drs:DEHRE_13200

2. Protein-N(pai)-phosphohistidine:sugar N(pai)-phosphotransferase, EC 2.7.1.69
   N-Acetylmuramate + Protein N-pros-phosphohistidine <-> 2-acetamido-3-O-[(1R)-1-carboxylatoethyl]-2-deoxy-6-O-phosphonato-beta-D-glucopyranose + Protein histidine  (cytosol)
   Genes: pac:PPA0679 or pac:PPA0293

3. Protein-N(pai)-phosphohistidine:sugar N(pai)-phosphotransferase, EC 2.7.1.69
   N-Acetyl-beta-D-glucosamine + Protein N-pros-phosphohistidine <-> N-Acetyl-D-glucosamine 6-phosphate + Protein histidine  (cytosol)
   Genes: pac:PPA0677 or pac:PPA0678 or pac:PPA0675

4. N-Acetyl-D-glucosamine-6-phosphate amidohydrolase, EC 3.5.1.25
   N-Acetyl-D-glucosamine 6-phosphate + H2O <-> D-Glucosamine phosphate + Acetate  (cytosol)
   Genes: sgd:ELQ87_21365 or pac:PPA0484

5. Chitin Amidohydrolase, EC 3.5.1.41
   Chitin + H2O <-> Chitosan + Acetate + H+  (cytosol)
   Genes: btk:BT9727_1808 or bcr:BCAH187_A1959

6. Phosphoglucosamine Mutase, EC 5.4.2.10
   D-Glucosamine phosphate <-> D-Glucosamine1-phosphate  (cytosol)
   Genes: pac:PPA1801

7. Glucosamine-1-Phosphate N-Acetyltransferase, EC 2.3.1.157
   Acetyl-CoA + D-Glucosamine1-phosphate -> CoA + H+ + N-Acetyl-D-glucosamine1-phosphate  (cytosol)
   Genes: pac:PPA0530

8. Udp-N-Acetylglucosamine Diphosphorylase, EC 2.7.7.23
   N-Acetyl-D-glucosamine1-phosphate + UTP <-> PPi + UDP-N-acetylglucosamine  (cytosol)
   Genes: pac:PPA0922 or pac:PPA0530

9. UDP-N-acetyl-D-glucosamine:NAD+ 6-oxidoreductase, EC 1.1.1.136
   UDP-N-acetylglucosamine + H2O + 2 NAD <-> UDP-N-acetyl-D-glucosaminouronate + 2 NADH + 3 H+  (cytosol)
   Genes: pac:PPA0145

10. UDP-N-acetyl-D-glucosamine 2-epimerase, EC 5.1.3.14
   UDP-N-acetylglucosamine <-> UDP-N-acetyl-D-mannosamine  (cytosol)
   Genes: pac:PPA0148

11. Phosphoenolpyruvate:Udp-N-Acetyl-D-Glucosamine 1-Carboxyvinyl-Transferase, EC 2.5.1.7
   UDP-N-acetylglucosamine + Phosphoenolpyruvate -> UDP-N-acetylglucosamine enolpyruvate + Phosphate  (cytosol)
   Genes: pak:HMPREF0675_4289

12. UDP-N-acetylmuramate:NADP+ oxidoreductase, EC 1.1.1.158, 1.3.1.98
   NADP + UDP-MurNAc <-> UDP-N-acetylglucosamine enolpyruvate + NADPH + H+  (cytosol)
   Genes: pac:PPA1894

13. UDP-N-acetylmuramate:NADP+ oxidoreductase, EC 1.1.1.158, 1.3.1.98
   UDP-MurNAc + NAD <-> NADH + H+ + UDP-N-acetylglucosamine enolpyruvate  (cytosol)
   Genes: pac:PPA1894

14. Atp:D-Glucosamine 6-Phosphotransferase, EC 2.7.1.1, 2.7.1.8
   GLUM + ATP <-> ADP + H+ + D-Glucosamine phosphate  (cytosol)
   Genes: pfre:RM25_0434

15. D-Glucosamine-6-Phosphate Aminohydrolase (Ketol Isomerizing), EC 3.5.99.6
   H2O + D-Glucosamine phosphate <-> NH3 + 6-O-phosphonato-beta-D-fructofuranose  (cytosol)
   Genes: pac:PPA0476

16. N-Acetyl-D-glucosamine 6-phosphate 2-epimerase, EC 5.1.3.9
   N-Acetyl-D-glucosamine 6-phosphate <-> N-Acetylmannosamine 6-phosphate  (cytosol)
   Genes: pra:PALO_09070 or pac:PPA1997

17. N-Acetylmuramate 6-Phosphate Hydro-Lyase (N-Acetyl-D-Glucosamine 6-Phosphate Forming), EC 4.2.1.126
   2-acetamido-3-O-[(1R)-1-carboxylatoethyl]-2-deoxy-6-O-phosphonato-beta-D-glucopyranose + H2O <-> D-Lactate + N-Acetyl-D-glucosamine 6-phosphate  (cytosol)
   Genes: pac:PPA1141

18. chitobiose N-acetylglucosaminohydrolase, EC 3.2.1.52
   Chitobiose + H2O <-> 2 N-Acetyl-beta-D-glucosamine  (cytosol)
   Genes: psei:GCE65_03260 or air:NCTC12972_01684 or pac:PPA0066 or arac:E0W69_018990 or gdj:Gdia_1396 or pac:PPA1820 or pcn:TIB1ST10_11000 or pav:TIA2EST22_08080

19. [1,4-(N-Acetyl-beta-D-glucosaminyl)]n glycanohydrolase, EC 3.2.1.14
   H2O <-> N-Acetyl-D-glucosaminide  (cytosol)
   Genes: roc:HF520_08005 or psac:PSM36_0440

20. [1,4-(N-Acetyl-beta-D-glucosaminyl)]n glycanohydrolase, EC 3.2.1.14
   H2O -> N-Acetyl-beta-D-glucosamine  (cytosol)
   Genes: roc:HF520_08005 or psac:PSM36_0440

21. alpha-L-arabinan arabinofuranohydrolase, EC 3.2.1.55
   H2O -> alpha-L-Arabinose  (cytosol)
   Genes: pac:PPA2308

22. beta-D-glucosaminide glucosaminohydrolase, EC 3.2.1.165
   H2O -> beta-D-Glucosamine  (cytosol)
   Genes: cbae:COR50_19985